One subsystem of AGORA2 Streptococcus agalactiae GB00651, a genome-scale metabolic model of Streptococcus agalactiae GB00651, version 2.01: 5 reactions and 5 genes.

1. L-Alanine Transaminase, EC 2.6.1.2
   2-Oxoglutarate + L-alanine <-> L-glutamate + Pyruvate  (cytosol)
   Genes: 1154926.3.842.peg
   Rhea 19456; KEGG R00258; MetaNetX MNXR95698

2. ATP:L-glutamate 1-phosphotransferase
   ATP + L-glutamate + proton <-> ADP + L-Glutamyl 1-phosphate  (cytosol)
   Genes: QOR44_RS08600 [WP_001096753.1] or SAG0335_RS114210

3. Glutamine Synthetase, EC 6.3.1.2
   ATP + L-glutamate + Ammonium -> ADP + L-glutamine + proton + hydrogenphosphate  (cytosol)
   Genes: 1154926.3.1417_18.peg
   Rhea 16172; KEGG R00253; MetaNetX MNXR100024

4. glutamate racemase, EC 5.1.1.3
   D-Glutamate <-> L-glutamate  (cytosol)
   Genes: 1154926.3.770.peg
   MetaNetX MNXR31606

5. 1-pyrroline-5-carboxylate dehydrogenase, EC 1.5.1.12
   1-Pyrroline-5-carboxylate + 2 Water + Nicotinamide adenine dinucleotide -> L-glutamate + proton + Nicotinamide adenine dinucleotide - reduced  (cytosol)
   MetaNetX MNXR69619

Genes: 1154926.3.842.peg, QOR44_RS08600, SAG0335_RS114210, 1154926.3.1417_18.peg, 1154926.3.770.peg

Subsystem: Glutamate metabolism